Pathway: Carotenoid biosynthesis - Synechococcus sp. KORDI-49
KEGG pathway synr00906
Organism: Synechococcus sp. KORDI-49 (Prokaryotes > Bacteria > Cyanobacteriota > Synechococcus)
Genes are placed on KEGG's reference pathway by orthology. The organism may not use every step.
Class: Metabolism > Metabolism of terpenoids and polyketides

Lycopene biosynthesis, geranylgeranyl-PP => lycopene (module M00097, complete in this genome)
1. Geranylgeranyl diphosphate => Prephytoene diphosphate. 2 Geranylgeranyl diphosphate <=> Diphosphate + Prephytoene diphosphate (R02065, EC 2.5.1.32). Catalysed by 15-cis-phytoene synthase: KR49_07560.
2. Prephytoene diphosphate => 15-cis-Phytoene. Prephytoene diphosphate <=> Diphosphate + 15-cis-Phytoene (R04218, EC 2.5.1.32). Catalysed by 15-cis-phytoene synthase: KR49_07560.
3. 15-cis-Phytoene => 15,9'-dicis-Phytofluene. 15-cis-Phytoene + Plastoquinone <=> 15,9'-dicis-Phytofluene + Plastoquinol (R09653, EC 1.3.5.5). Catalysed by 15-cis-phytoene desaturase: KR49_07565.
4. 15,9'-dicis-Phytofluene => 9,15,9'-tricis-zeta-Carotene. 15,9'-dicis-Phytofluene + Plastoquinone <=> 9,15,9'-tricis-zeta-Carotene + Plastoquinol (R09654, EC 1.3.5.5). Catalysed by 15-cis-phytoene desaturase: KR49_07565.
5. 9,15,9'-tricis-zeta-Carotene <=> 9,9'-dicis-zeta-Carotene (R09655, EC 5.2.1.12). Catalysed by zeta-carotene isomerase: KR49_07585.
6. 9,9'-dicis-zeta-Carotene => 7,9,9'-tricis-Neurosporene. 9,9'-dicis-zeta-Carotene + Quinone <=> 7,9,9'-tricis-Neurosporene + Hydroquinone (R09656, EC 1.3.5.6). Catalysed by zeta-carotene desaturase: KR49_07360.
7. 7,9,9'-tricis-Neurosporene => 7,9,7',9'-tetracis-Lycopene. 7,9,9'-tricis-Neurosporene + Quinone <=> 7,9,7',9'-tetracis-Lycopene + Hydroquinone (R09658, EC 1.3.5.6). Catalysed by zeta-carotene desaturase: KR49_07360.
8. 7,9,7',9'-tetracis-Lycopene <=> Lycopene (R07512, EC 5.2.1.13). Catalysed by prolycopene isomerase: KR49_03785.
9. From the product of step 2: 15-cis-Phytoene => all-trans-Phytofluene. Reaction R09692. No gene is listed for this step.
10. all-trans-Phytofluene => all-trans-zeta-Carotene. all-trans-Phytofluene + Acceptor <=> all-trans-zeta-Carotene + Reduced acceptor (R04787, EC 1.3.5.5). Catalysed by 15-cis-phytoene desaturase: KR49_07565.
11. all-trans-zeta-Carotene => all-trans-Neurosporene. all-trans-zeta-Carotene + Reduced acceptor + Oxygen <=> all-trans-Neurosporene + 2 H2O + Acceptor (R04798, EC 1.3.5.6). Catalysed by zeta-carotene desaturase: KR49_07360.
12. all-trans-Neurosporene => Lycopene. all-trans-Neurosporene + Reduced acceptor + Oxygen <=> Lycopene + Acceptor + 2 H2O (R04800, EC 1.3.5.6). Catalysed by zeta-carotene desaturase: KR49_07360.

Zeaxanthin biosynthesis, lycopene => beta-carotene => zeaxanthin (module M01045, complete in this genome)
1. Lycopene <=> gamma-Carotene (R05341, EC 5.5.1.19). Catalysed by lycopene beta-cyclase: KR49_04885.
2. gamma-Carotene <=> beta-Carotene (R03824, EC 5.5.1.19). Catalysed by lycopene beta-cyclase: KR49_04885.
3. beta-Carotene => beta-Cryptoxanthin. beta-Carotene + 2 Reduced ferredoxin + H+ + Oxygen <=> beta-Cryptoxanthin + 2 Oxidized ferredoxin + H2O (R07558, EC 1.14.13.-). Catalysed by beta-carotene hydroxylase: KR49_10415.
4. beta-Cryptoxanthin => Zeaxanthin. beta-Cryptoxanthin + 2 Reduced ferredoxin + H+ + Oxygen <=> Zeaxanthin + 2 Oxidized ferredoxin + H2O (R07559, EC 1.14.13.-). Catalysed by beta-carotene hydroxylase: KR49_10415.

Further reactions
delta-Carotene <=> alpha-Carotene (R06962, EC 5.5.1.19). Catalysed by lycopene beta-cyclase: KR49_04885.
beta-Carotene => Echinenone. beta-Carotene + 2 Reduced acceptor + 2 Oxygen <=> Echinenone + 2 Acceptor + 3 H2O (R05345, EC 1.14.99.63). Catalysed by beta-carotene/zeaxanthin 4-ketolase: KR49_01350.
Echinenone => Canthaxanthin. Echinenone + 2 Reduced acceptor + 2 Oxygen <=> Canthaxanthin + 2 Acceptor + 3 H2O (R07563, EC 1.14.99.63). Catalysed by beta-carotene/zeaxanthin 4-ketolase: KR49_01350.
Prephytoene diphosphate => 15-cis-Phytoene. Prephytoene diphosphate <=> all-trans-Phytoene + Diphosphate (R07270, EC 2.5.1.32). Catalysed by 15-cis-phytoene synthase: KR49_07560.
15-cis-Phytoene => all-trans-Phytofluene. all-trans-Phytoene + Acceptor <=> all-trans-Phytofluene + Reduced acceptor (R04786, EC 1.3.5.5). Catalysed by 15-cis-phytoene desaturase: KR49_07565.
all-trans-Neurosporene <=> beta-Zeacarotene (R04801, EC 5.5.1.19). Catalysed by lycopene beta-cyclase: KR49_04885.
beta-Zeacarotene <=> 7,8-Dihydro-beta-carotene (R07856, EC 5.5.1.19). Catalysed by lycopene beta-cyclase: KR49_04885.
(2'S)-Deoxymyxol 2'-alpha-L-fucoside <=> (3R,2'S)-Myxol 2'-alpha-L-fucoside (R07556, EC 1.14.13.-). Catalysed by beta-carotene hydroxylase: KR49_10415.
(3R,2'S)-Myxol 2'-alpha-L-fucoside => (3S,2'S)-4-Ketomyxol 2'-alpha-L-fucoside. (3R,2'S)-Myxol 2'-alpha-L-fucoside + 2 Reduced acceptor + 2 Oxygen <=> (3S,2'S)-4-Ketomyxol 2'-alpha-L-fucoside + 2 Acceptor + 3 H2O (R07557, EC 1.14.99.64). Catalysed by beta-carotene/zeaxanthin 4-ketolase: KR49_01350.
(2'S)-Deoxymyxol 2'-(2,4-di-O-methyl-alpha-L-fucoside) <=> (3R,2'S)-Myxol 2'-(2,4-di-O-methyl-alpha-L-fucoside) (R07554, EC 1.14.13.-). Catalysed by beta-carotene hydroxylase: KR49_10415.
Echinenone => 3'-Hydroxyechinenone. Echinenone + 2 Reduced ferredoxin + H+ + Oxygen <=> 3'-Hydroxyechinenone + 2 Oxidized ferredoxin + H2O (R07561, EC 1.14.13.-). Catalysed by beta-carotene hydroxylase: KR49_10415.
3'-Hydroxyechinenone => Phoenicoxanthin. 3'-Hydroxyechinenone + 2 Reduced acceptor + 2 Oxygen <=> Phoenicoxanthin + 2 Acceptor + 3 H2O (R07566, EC 1.14.99.64). Catalysed by beta-carotene/zeaxanthin 4-ketolase: KR49_01350.
Adonixanthin => Astaxanthin. Adonixanthin + 2 Reduced acceptor + 2 Oxygen <=> Astaxanthin + 2 Acceptor + 3 H2O (R07573, EC 1.14.99.64). Catalysed by beta-carotene/zeaxanthin 4-ketolase: KR49_01350.
3-Hydroxyechinenone => Phoenicoxanthin. 3-Hydroxyechinenone + 2 Reduced acceptor + 2 Oxygen <=> Phoenicoxanthin + 2 Acceptor + 3 H2O (R07567, EC 1.14.99.63). Catalysed by beta-carotene/zeaxanthin 4-ketolase: KR49_01350.
Zeaxanthin => Adonixanthin. Zeaxanthin + 2 Reduced acceptor + 2 Oxygen <=> Adonixanthin + 2 Acceptor + 3 H2O (R07571, EC 1.14.99.64). Catalysed by beta-carotene/zeaxanthin 4-ketolase: KR49_01350.
beta-Cryptoxanthin => 3'-Hydroxyechinenone. beta-Cryptoxanthin + 2 Reduced acceptor + 2 Oxygen <=> 3'-Hydroxyechinenone + 2 Acceptor + 3 H2O (R07564, EC 1.14.99.63). Catalysed by beta-carotene/zeaxanthin 4-ketolase: KR49_01350.
beta-Cryptoxanthin => 3-Hydroxyechinenone. beta-Cryptoxanthin + 2 Reduced acceptor + 2 Oxygen <=> 3-Hydroxyechinenone + 2 Acceptor + 3 H2O (R07565, EC 1.14.99.64). Catalysed by beta-carotene/zeaxanthin 4-ketolase: KR49_01350.

Modules complete in this genome
Lycopene biosynthesis, geranylgeranyl-PP => lycopene (M00097)
Zeaxanthin biosynthesis, lycopene => beta-carotene => zeaxanthin (M01045)
